Sulfur cycle - Mycobacterium tuberculosis H37Ra
KEGG pathway mra01320
Organism: Mycobacterium tuberculosis H37Ra (Prokaryotes > Bacteria > Actinomycetota > Mycobacterium)
The steps and any description are KEGG's general ones. This genome's genes are matched to them by orthology.
Class: Pathway map

[Assimilatory sulfate reduction, sulfate => H2S (module M00176, complete in this genome)]
1. Sulfate => Adenylyl sulfate. ATP + Sulfate <=> Diphosphate + Adenylyl sulfate (R00529, EC 2.7.7.4). Catalysed by bifunctional enzyme CysN/CysC: cysN (MRA_1294); sulfate adenylyltransferase subunit 2: cysD (MRA_1293).
2. Adenylyl sulfate => 3'-Phosphoadenylyl sulfate. ATP + Adenylyl sulfate <=> ADP + 3'-Phosphoadenylyl sulfate (R00509, EC 2.7.1.25). Catalysed by bifunctional enzyme CysN/CysC: cysN.
3. 3'-Phosphoadenylyl sulfate => Sulfite. Thioredoxin + 3'-Phosphoadenylyl sulfate <=> Thioredoxin disulfide + Sulfite + Adenosine 3',5'-bisphosphate (R02021, EC 1.8.4.8). Catalysed by phosphoadenosine phosphosulfate reductase: cysH (MRA_2416).
4. Sulfite => Hydrogen sulfide. Hydrogen sulfide + 6 Oxidized ferredoxin + 3 H2O <=> Sulfite + 6 Reduced ferredoxin + 6 H+ (R00859, EC 1.8.7.1). Catalysed by sulfite reductase (ferredoxin): nirA (MRA_2415).

[Further reactions]
  Hydrogen sulfide => L-Cysteine. O-Acetyl-L-serine + Hydrogen sulfide <=> L-Cysteine + Acetate (R00897, EC 2.5.1.47). Catalysed by cysteine synthase: cysK1 (MRA_2354), MRA_3719.

[Modules complete in this genome]
  Cysteine biosynthesis, serine => cysteine (M00021)
  Assimilatory sulfate reduction, sulfate => H2S (M00176)
